Pathway: Metabolic pathways - Nocardiopsis gilva (part 8 of 8)
KEGG pathway ngv01100
Organism: Nocardiopsis gilva (Prokaryotes > Bacteria > Actinomycetota > Nocardiopsis)
The steps and any description are KEGG's general ones. This genome's genes are matched to them by orthology.

[Further reactions]
CDP-diacylglycerol + Phosphatidylglycerol <=> Cardiolipin. Phosphatidylglycerol + CDP-diacylglycerol <=> Cardiolipin + CMP (R02030, EC 2.7.8.41). Catalysed by cardiolipin synthase (CMP-forming): CDO52_13595.
D-Glucose 6-phosphate <=> D-Glucose. ATP + D-Glucose <=> ADP + D-Glucose 6-phosphate (R00299, EC 2.7.1.2). Catalysed by glucokinase: glk; glucokinase: CDO52_05385, CDO52_11540.
D-Glucose 6-phosphate <=> D-Fructose 6-phosphate (R00771, EC 5.3.1.9). Catalysed by glucose-6-phosphate isomerase: CDO52_16610.
D-Glucose 6-phosphate <=> 1D-myo-Inositol 3-phosphate (R07324, EC 5.5.1.4). Catalysed by myo-inositol-1-phosphate synthase: CDO52_01990.
D-Ornithine <=> 5-Amino-2-oxopentanoic acid. D-Ornithine + H2O + Oxygen <=> 5-Amino-2-oxopentanoic acid + Ammonia + Hydrogen peroxide (R02457, EC 1.4.3.3). Catalysed by D-amino-acid oxidase: CDO52_07155.
D-Ornithine <=> D-Arginine. D-Arginine + H2O <=> D-Ornithine + Urea (R02458, EC 3.5.3.10). Catalysed by guanidinobutyrase / D-arginase: speB (CDO52_14455).
Lactosylceramide sulfate <=> Gangliotriaosylceramide-II3 sulfate. Gangliotriaosylceramide-II3 sulfate + H2O <=> Lactosylceramide sulfate + N-Acetyl-D-galactosamine (R12963, EC 3.2.1.52). Catalysed by hexosaminidase: CDO52_21310.
Glutathione <=> Cys-Gly. Glutathione + H2O <=> Cys-Gly + L-Glutamate (R00494, EC 3.4.19.13). Catalysed by gamma-glutamyltranspeptidase / glutathione hydrolase: ggt (CDO52_00505), CDO52_21355.
Cys-Gly <=> Glycine + L-Cysteine. Cys-Gly + H2O <=> L-Cysteine + Glycine (R00899, EC 3.4.11.1, 3.4.11.2). Catalysed by leucyl aminopeptidase: CDO52_07690, CDO52_11365; aminopeptidase N: pepN (CDO52_20420).
Glutathione <=> (5-L-Glutamyl)-L-amino acid. Glutathione + L-Amino acid <=> Cys-Gly + (5-L-Glutamyl)-L-amino acid (R01262, EC 2.3.2.2). Catalysed by gamma-glutamyltranspeptidase / glutathione hydrolase: ggt, CDO52_21355.
R-S-Glutathione <=> R-S-Cysteinylglycine. R-S-Glutathione + H2O <=> R-S-Cysteinylglycine + L-Glutamate (R03916, EC 2.3.2.2). Catalysed by gamma-glutamyltranspeptidase / glutathione hydrolase: ggt, CDO52_21355.
R-S-Cysteinylglycine <=> S-Substituted L-cysteine. R-S-Cysteinylglycine + H2O <=> S-Substituted L-cysteine + Glycine (R04951, EC 3.4.11.1, 3.4.11.2). Catalysed by leucyl aminopeptidase: CDO52_07690, CDO52_11365; aminopeptidase N: pepN.
L-Fuculose 1-phosphate <=> Glycerone phosphate. L-Fuculose 1-phosphate <=> Glycerone phosphate + (S)-Lactaldehyde (R02262, EC 4.1.2.17). Catalysed by L-fuculose-phosphate aldolase: CDO52_03535.
Nitroalkane <=> Nitrite. Ethylnitronate + Oxygen + Reduced FMN <=> Acetaldehyde + Nitrite + FMN + H2O (R00025, EC 1.13.12.16). Catalysed by nitronate monooxygenase: CDO52_17275.
Peptide <=> L-Proline. Peptide + H2O <=> L-Proline + Peptide (R00135, EC 3.4.11.5). Catalysed by proline iminopeptidase: pip (CDO52_08390), CDO52_16095.
4-Carboxy-4-hydroxy-2-oxoadipate <=> Oxaloacetate. 4-Carboxy-4-hydroxy-2-oxoadipate <=> Oxaloacetate + Pyruvate (R00350, EC 4.1.3.17). Catalysed by 4-hydroxy-4-methyl-2-oxoglutarate aldolase: CDO52_13455.
4-Hydroxy-2-oxoglutarate <=> Glyoxylate. 4-Hydroxy-2-oxoglutarate <=> Pyruvate + Glyoxylate (R00470, EC 4.1.3.42). Catalysed by 2-dehydro-3-deoxyphosphogluconate aldolase / (4S)-4-hydroxy-2-oxoglutarate aldolase: CDO52_15315.
L-Asparagine <=> L-Aspartate. L-Asparagine + H2O <=> L-Aspartate + Ammonia (R00485, EC 3.5.1.1). Catalysed by L-asparaginase: CDO52_26040.
ITP <=> IMP. ITP + H2O <=> IMP + Diphosphate (R00720, EC 3.6.1.66). Catalysed by XTP/dITP diphosphohydrolase: rdgB.
ITP <=> IDP. ATP + IDP <=> ADP + ITP (R00722, EC 2.7.4.6). Catalysed by nucleoside-diphosphate kinase: CDO52_20300.
Ethanol <=> Acetaldehyde. Ethanol + NAD+ <=> Acetaldehyde + NADH + H+ (R00754, EC 1.1.1.1). Catalysed by S-(hydroxymethyl)glutathione dehydrogenase / alcohol dehydrogenase: CDO52_09375.
Dolichyl phosphate D-mannose <=> GDP-mannose + Dolichyl phosphate. GDP-mannose + Dolichyl phosphate <=> GDP + Dolichyl phosphate D-mannose (R01009, EC 2.4.1.83). Catalysed by dolichol-phosphate mannosyltransferase: CDO52_17540.
D-Ribose <=> D-Ribose 5-phosphate. ATP + D-Ribose <=> ADP + D-Ribose 5-phosphate (R01051, EC 2.7.1.15). Catalysed by ribokinase: CDO52_05275.
5-Methylcytosine <=> Thymine. 5-Methylcytosine + H2O <=> Thymine + Ammonia (R01411, EC 3.5.4.1). Catalysed by cytosine/creatinine deaminase: CDO52_07730.
D-Xylose <=> D-Xylonolactone. D-Xylose + NAD+ <=> D-Xylonolactone + NADH + H+ (R01429, EC 1.1.1.121, 1.1.1.175). Catalysed by D-xylose 1-dehydrogenase (NADP+, D-xylono-1,5-lactone-forming): CDO52_07195.
D-Xylose <=> D-Xylonolactone. D-Xylose + NADP+ <=> D-Xylonolactone + NADPH + H+ (R01430, EC 1.1.1.179). Catalysed by D-xylose 1-dehydrogenase (NADP+, D-xylono-1,5-lactone-forming): CDO52_07195.
D-Xylose <=> D-Xylulose (R01432, EC 5.3.1.5). Catalysed by xylose isomerase: CDO52_16670.
D-Xylose <=> Xylitol. Xylitol + Oxygen <=> D-Xylose + Hydrogen peroxide (R07152, EC 1.1.3.41). Catalysed by alditol oxidase: CDO52_16650.
Cob(I)alamin <=> Cobamide coenzyme. ATP + Cob(I)alamin <=> Triphosphate + Cobamide coenzyme (R01492, EC 2.5.1.17). Catalysed by cob(I)alamin adenosyltransferase: CDO52_23110; cob(I)alamin adenosyltransferase: cobO.
Deoxycytidine <=> dCMP. dCMP + H2O <=> Deoxycytidine + Orthophosphate (R01664, EC 3.1.3.5). Catalysed by 5'-nucleotidase / UDP-sugar diphosphatase: CDO52_07365.
Pyridoxal <=> Pyridoxine. Pyridoxine + NADP+ <=> Pyridoxal + NADPH + H+ (R01708, EC 1.1.1.65). Catalysed by pyridoxine 4-dehydrogenase: CDO52_26365.
Pyridoxal <=> Pyridoxamine. Pyridoxamine + H2O + Oxygen <=> Pyridoxal + Ammonia + Hydrogen peroxide (R01710, EC 1.4.3.5). Catalysed by pyridoxamine 5'-phosphate oxidase: pdxH.
Pyridoxal <=> Pyridoxine. Pyridoxine + Oxygen <=> Pyridoxal + Hydrogen peroxide (R01711, EC 1.4.3.5). Catalysed by pyridoxamine 5'-phosphate oxidase: pdxH.
(R)-S-Lactoylglutathione <=> (R)-Lactate. (R)-S-Lactoylglutathione + H2O <=> Glutathione + (R)-Lactate (R01736, EC 3.1.2.6). Catalysed by hydroxyacylglutathione hydrolase: CDO52_19235.
O-Acetyl-L-homoserine <=> L-Homocysteine. O-Acetyl-L-homoserine + Thiosulfate + Thioredoxin + H+ <=> L-Homocysteine + Sulfite + Thioredoxin disulfide + Acetate (R02026). Catalysed by cystathionine gamma-synthase: CDO52_06605.
Imidazole-4-acetaldehyde <=> Imidazole-4-acetate. Imidazole-4-acetaldehyde + NAD+ + H2O <=> Imidazole-4-acetate + NADH + H+ (R04065, EC 1.2.1.3). Catalysed by aldehyde dehydrogenase (NAD+): CDO52_09380, CDO52_12240, CDO52_20410, CDO52_21160.
Mannitol <=> D-Mannitol 1-phosphate. D-Mannitol 1-phosphate + H2O <=> Mannitol + Orthophosphate (R02167, EC 3.1.3.22). Catalysed by mannitol-1-/sugar-/sorbitol-6-phosphatase: CDO52_15020, CDO52_24055.
Nicotinamide-beta-riboside <=> Nicotinamide. Nicotinamide-beta-riboside + Orthophosphate <=> Nicotinamide + alpha-D-Ribose 1-phosphate (R02294, EC 2.4.2.1). Catalysed by purine-nucleoside phosphorylase: CDO52_21145, CDO52_24595.
Nicotinamide-beta-riboside <=> Nicotinamide D-ribonucleotide. Nicotinamide D-ribonucleotide + H2O <=> Nicotinamide-beta-riboside + Orthophosphate (R02323, EC 3.1.3.5). Catalysed by 5'-nucleotidase / UDP-sugar diphosphatase: CDO52_07365.
Nicotinamide D-ribonucleotide <=> NAD+. NAD+ + H2O <=> AMP + Nicotinamide D-ribonucleotide (R00103, EC 3.6.1.22). Catalysed by NAD+ diphosphatase: CDO52_07875.
Nicotinamide D-ribonucleotide <=> NAD+. ATP + Nicotinamide D-ribonucleotide <=> Diphosphate + NAD+ (R00137, EC 2.7.7.18). Catalysed by nicotinate-nucleotide adenylyltransferase: CDO52_10045.
Nicotinamide D-ribonucleotide <=> Nicotinate D-ribonucleotide. Nicotinamide D-ribonucleotide + H2O <=> Nicotinate D-ribonucleotide + Ammonia (R02322, EC 3.5.1.42). Catalysed by nicotinamide-nucleotide amidase: CDO52_20670.
Deoxycytidine <=> Deoxyuridine. Deoxycytidine + H2O <=> Deoxyuridine + Ammonia (R02485, EC 3.5.4.5). Catalysed by cytidine deaminase: CDO52_21125.
Deoxyuridine <=> dUMP. dUMP + H2O <=> Deoxyuridine + Orthophosphate (R02102, EC 3.1.3.5). Catalysed by 5'-nucleotidase / UDP-sugar diphosphatase: CDO52_07365.
Deoxyuridine <=> Uracil. Deoxyuridine + Orthophosphate <=> Uracil + 2-Deoxy-D-ribose 1-phosphate (R02484, EC 2.4.2.4, 2.4.2.1). Catalysed by thymidine phosphorylase: CDO52_21130; purine-nucleoside phosphorylase: CDO52_21145, CDO52_24595.
Mannitol <=> D-Mannitol 1-phosphate. Protein N(pi)-phospho-L-histidine + Mannitol <=> Protein histidine + D-Mannitol 1-phosphate (R02704, EC 2.7.1.197). Catalysed by mannitol PTS system EIICBA or EIICB component: CDO52_15505.
beta-D-Fructose 6-phosphate <=> alpha-D-Glucose 6-phosphate. alpha-D-Glucose 6-phosphate <=> beta-D-Fructose 6-phosphate (R02740, EC 5.3.1.9). Catalysed by glucose-6-phosphate isomerase: CDO52_16610.
2-Deoxy-D-ribose 5-phosphate <=> D-Glyceraldehyde 3-phosphate. 2-Deoxy-D-ribose 5-phosphate <=> D-Glyceraldehyde 3-phosphate + Acetaldehyde (R01066, EC 4.1.2.4). Catalysed by deoxyribose-phosphate aldolase: deoC (CDO52_21165).
2-Deoxy-D-ribose 5-phosphate <=> Deoxyribose. 2-Deoxy-D-ribose 5-phosphate + ADP <=> Deoxyribose + ATP (R02750, EC 2.7.1.15). Catalysed by ribokinase: CDO52_05275.
3-Oxoacyl-[acyl-carrier protein] <=> (3R)-3-Hydroxyacyl-[acyl-carrier protein]. (3R)-3-Hydroxyacyl-[acyl-carrier protein] + NADP+ <=> 3-Oxoacyl-[acyl-carrier protein] + NADPH + H+ (R02767, EC 1.1.1.100). Catalysed by 3-oxoacyl-[acyl-carrier protein] reductase: CDO52_10795, CDO52_15190, fabG.
UDP-N-acetylmuramoyl-L-alanine <=> UDP-N-acetylmuramoyl-L-alanyl-D-glutamate. ATP + UDP-N-acetylmuramoyl-L-alanine + D-Glutamate <=> ADP + Orthophosphate + UDP-N-acetylmuramoyl-L-alanyl-D-glutamate (R02783, EC 6.3.2.9). Catalysed by UDP-N-acetylmuramoylalanine--D-glutamate ligase: CDO52_12070.
UDP-N-acetylmuramoyl-L-alanyl-gamma-D-glutamyl-L-lysine <=> UDPMurNAc(oyl-L-Ala-D-gamma-Glu-L-Lys-D-Ala-D-Ala). ATP + UDP-N-acetylmuramoyl-L-alanyl-gamma-D-glutamyl-L-lysine + D-Alanyl-D-alanine <=> ADP + Orthophosphate + UDPMurNAc(oyl-L-Ala-D-gamma-Glu-L-Lys-D-Ala-D-Ala) (R04573, EC 6.3.2.10). Catalysed by UDP-N-acetylmuramoyl-tripeptide--D-alanyl-D-alanine ligase: CDO52_12060.
UDPMurNAc(oyl-L-Ala-D-gamma-Glu-L-Lys-D-Ala-D-Ala) <=> MurAc(oyl-L-Ala-D-gamma-Glu-L-Lys-D-Ala-D-Ala)-diphospho-undecaprenol. UDPMurNAc(oyl-L-Ala-D-gamma-Glu-L-Lys-D-Ala-D-Ala) + di-trans,poly-cis-Undecaprenyl phosphate <=> UMP + MurAc(oyl-L-Ala-D-gamma-Glu-L-Lys-D-Ala-D-Ala)-diphospho-undecaprenol (R05629, EC 2.7.8.13). Catalysed by phospho-N-acetylmuramoyl-pentapeptide-transferase: CDO52_12065.
MurAc(oyl-L-Ala-D-gamma-Glu-L-Lys-D-Ala-D-Ala)-diphospho-undecaprenol <=> Undecaprenyl-diphospho-N-acetylmuramoyl-(N-acetylglucosamine)-L-alanyl-gamma-D-glutamyl-L-lysyl-D-alanyl-D-alanine. MurAc(oyl-L-Ala-D-gamma-Glu-L-Lys-D-Ala-D-Ala)-diphospho-undecaprenol + UDP-N-acetyl-alpha-D-glucosamine <=> Undecaprenyl-diphospho-N-acetylmuramoyl-(N-acetylglucosamine)-L-alanyl-gamma-D-glutamyl-L-lysyl-D-alanyl-D-alanine + UDP (R05662, EC 2.4.1.227). Catalysed by UDP-N-acetylglucosamine--N-acetylmuramyl-(pentapeptide) pyrophosphoryl-undecaprenol N-acetylglucosamine transferase: murG.
Undecaprenyl-diphospho-N-acetylmuramoyl-(N-acetylglucosamine)-L-alanyl-gamma-D-glutamyl-L-lysyl-D-alanyl-D-alanine <=> Undecaprenyl-diphospho-N-acetylmuramoyl-(N-acetylglucosamine)-L-alanyl-D-isoglutaminyl-L-lysyl-D-alanyl-D-alanine. ATP + Undecaprenyl-diphospho-N-acetylmuramoyl-(N-acetylglucosamine)-L-alanyl-gamma-D-glutamyl-L-lysyl-D-alanyl-D-alanine + Ammonia <=> ADP + Orthophosphate + Undecaprenyl-diphospho-N-acetylmuramoyl-(N-acetylglucosamine)-L-alanyl-D-isoglutaminyl-L-lysyl-D-alanyl-D-alanine (R05030, EC 6.3.5.13). Catalysed by lipid II isoglutaminyl synthase (glutamine-hydrolysing): CDO52_04665; lipid II isoglutaminyl synthase (glutamine-hydrolysing): CDO52_04660.
XTP <=> Xanthosine 5'-phosphate. XTP + H2O <=> Xanthosine 5'-phosphate + Diphosphate (R02720, EC 3.6.1.66). Catalysed by XTP/dITP diphosphohydrolase: rdgB.
Pantetheine <=> Pantetheine 4'-phosphate. ATP + Pantetheine <=> ADP + Pantetheine 4'-phosphate (R02971, EC 2.7.1.33). Catalysed by type I pantothenate kinase: CDO52_25030; type III pantothenate kinase: CDO52_25715.
UDP-N-acetylmuramoyl-L-alanine <=> UDP-N-acetylmuramate. ATP + UDP-N-acetylmuramate + L-Alanine <=> ADP + Orthophosphate + UDP-N-acetylmuramoyl-L-alanine (R03193, EC 6.3.2.8). Catalysed by UDP-N-acetylmuramate--alanine ligase: CDO52_12085.
O-Acetyl-L-homoserine <=> L-Cystathionine. O-Acetyl-L-homoserine + L-Cysteine <=> L-Cystathionine + Acetate (R03217, EC 2.5.1.48). Catalysed by cystathionine gamma-synthase: CDO52_06605.
4-Trimethylammoniobutanal <=> 4-Trimethylammoniobutanoate. 4-Trimethylammoniobutanal + NAD+ + H2O <=> 4-Trimethylammoniobutanoate + NADH + H+ (R03283, EC 1.2.1.3). Catalysed by aldehyde dehydrogenase (NAD+): CDO52_09380, CDO52_12240, CDO52_20410, CDO52_21160.
2-Carboxy-2,5-dihydro-5-oxofuran-2-acetate <=> 3-Carboxy-cis,cis-muconate (R03307, EC 5.5.1.2). Catalysed by 3-carboxy-cis,cis-muconate cycloisomerase: pcaB (CDO52_19885).
3-Carboxy-cis,cis-muconate <=> 3,4-Dihydroxybenzoate. 3,4-Dihydroxybenzoate + Oxygen <=> 3-Carboxy-cis,cis-muconate (R01631, EC 1.13.11.3). Catalysed by protocatechuate 3,4-dioxygenase, alpha subunit: pcaG (CDO52_19880); protocatechuate 3,4-dioxygenase, beta subunit: pcaH (CDO52_19875).
2-Carboxy-2,5-dihydro-5-oxofuran-2-acetate <=> 2-Oxo-2,3-dihydrofuran-5-acetate. 2-Carboxy-2,5-dihydro-5-oxofuran-2-acetate <=> 2-Oxo-2,3-dihydrofuran-5-acetate + CO2 (R03470, EC 4.1.1.44). Catalysed by 4-carboxymuconolactone decarboxylase: pcaC (CDO52_19895), CDO52_23655.
Carbamate <=> Carbamoyl phosphate. ATP + Carbamate <=> ADP + Carbamoyl phosphate (R01395, EC 6.3.5.5). Catalysed by carbamoyl-phosphate synthase large subunit: CDO52_10510, carB; carbamoyl-phosphate synthase small subunit: CDO52_11785.
D-Allose 6-phosphate <=> D-Allulose 6-phosphate (R09030, EC 5.3.1.6). Catalysed by ribose 5-phosphate isomerase B: CDO52_20405, CDO52_20975.
L-Selenocysteine <=> L-Alanine + Hydrogen selenide. L-Selenocysteine + Reduced acceptor <=> Hydrogen selenide + L-Alanine + Acceptor (R03599, EC 4.4.1.16). Catalysed by cysteine desulfurase / selenocysteine lyase: CDO52_18630.
Phylloquinone <=> Phylloquinol. Phylloquinone + NADH + H+ <=> Phylloquinol + NAD+ (R03816, EC 1.6.5.2). Catalysed by NAD(P)H dehydrogenase (quinone): CDO52_25995; NAD(P)H dehydrogenase (quinone): wrbA; NAD(P)H dehydrogenase (quinone): CDO52_11745, CDO52_16715.
Glutaminyl-tRNA <=> L-Glutamyl-tRNA(Gln). Glutaminyl-tRNA + L-Glutamate + Orthophosphate + ADP <=> L-Glutamyl-tRNA(Gln) + L-Glutamine + ATP + H2O (R03905, EC 6.3.5.7). Catalysed by aspartyl-tRNA(Asn)/glutamyl-tRNA(Gln) amidotransferase subunit A: CDO52_01360, CDO52_22570; aspartyl-tRNA(Asn)/glutamyl-tRNA(Gln) amidotransferase subunit B: CDO52_22555; aspartyl-tRNA(Asn)/glutamyl-tRNA(Gln) amidotransferase subunit C: CDO52_22575.
2-Hydroxyglutarate <=> 2-Hydroxyglutaryl-CoA. Acetyl-CoA + 2-Hydroxyglutarate <=> Acetate + 2-Hydroxyglutaryl-CoA (R04000, EC 2.8.3.12). Catalysed by glutaconate CoA-transferase, subunit B: CDO52_19865.
3-Hydroxyisovaleryl-CoA <=> 3-Methylcrotonyl-CoA. 3-Hydroxyisovaleryl-CoA <=> 3-Methylcrotonyl-CoA + H2O (R04137, EC 4.2.1.17). Catalysed by enoyl-CoA hydratase: CDO52_22630; 3-hydroxyacyl-CoA dehydrogenase / enoyl-CoA hydratase / 3-hydroxybutyryl-CoA epimerase: CDO52_07320.
Globoside <=> alpha-D-Galactosyl-(1->4)-beta-D-galactosyl-(1->4)-beta-D-glucosyl-(1<->1)-ceramide. alpha-D-Galactosyl-(1->4)-beta-D-galactosyl-(1->4)-beta-D-glucosyl-(1<->1)-ceramide + N-Acetyl-D-galactosamine <=> Globoside + H2O (R04184, EC 3.2.1.52). Catalysed by hexosaminidase: CDO52_21310.
(2S,3S)-3-Hydroxy-2-methylbutanoyl-CoA <=> 2-Methylacetoacetyl-CoA. (2S,3S)-3-Hydroxy-2-methylbutanoyl-CoA + NAD+ <=> 2-Methylacetoacetyl-CoA + NADH + H+ (R04203, EC 1.1.1.35). Catalysed by 3-hydroxyacyl-CoA dehydrogenase / enoyl-CoA hydratase / 3-hydroxybutyryl-CoA epimerase: CDO52_07320.
(2S,3S)-3-Hydroxy-2-methylbutanoyl-CoA <=> 2-Methylbut-2-enoyl-CoA. (2S,3S)-3-Hydroxy-2-methylbutanoyl-CoA <=> 2-Methylbut-2-enoyl-CoA + H2O (R04204, EC 4.2.1.17). Catalysed by enoyl-CoA hydratase: CDO52_22630; 3-hydroxyacyl-CoA dehydrogenase / enoyl-CoA hydratase / 3-hydroxybutyryl-CoA epimerase: CDO52_07320.
2-Methylbut-2-enoyl-CoA <=> (S)-2-Methylbutanoyl-CoA. (S)-2-Methylbutanoyl-CoA + Acceptor <=> 2-Methylbut-2-enoyl-CoA + Reduced acceptor (R03172, EC 1.3.8.5, 1.3.8.7). Catalysed by acyl-CoA dehydrogenase: CDO52_24035; short-chain 2-methylacyl-CoA dehydrogenase: CDO52_10860.
4-Hydroxyphenylethanol <=> 4-Hydroxyphenylacetaldehyde. 4-Hydroxyphenylethanol + NAD+ <=> 4-Hydroxyphenylacetaldehyde + NADH + H+ (R04304, EC 1.1.1.90). Catalysed by aryl-alcohol dehydrogenase: CDO52_13865.
O-1-Alk-1-enyl-2-acyl-sn-glycero-3-phosphoethanolamine <=> 1-Alkenyl-2-acylglycerol. O-1-Alk-1-enyl-2-acyl-sn-glycero-3-phosphoethanolamine + H2O <=> 1-Alkenyl-2-acylglycerol + Ethanolamine phosphate (R07381, EC 3.1.4.3). Catalysed by phospholipase C: CDO52_09235.
N-Acetyl-D-galactosaminyl-(N-acetylneuraminyl)-D-galactosyl-D-glucosylceramide <=> GM3. N-Acetyl-D-galactosaminyl-(N-acetylneuraminyl)-D-galactosyl-D-glucosylceramide + H2O <=> GM3 + N-Acetyl-D-galactosamine (R04586, EC 3.2.1.52). Catalysed by hexosaminidase: CDO52_21310.
3-(3-Hydroxyphenyl)propanoic acid <=> 3-(2,3-Dihydroxyphenyl)propanoate. 3-(3-Hydroxyphenyl)propanoic acid + Oxygen + NADH + H+ <=> 3-(2,3-Dihydroxyphenyl)propanoate + H2O + NAD+ (R06786, EC 1.14.13.127). Catalysed by 3-(3-hydroxy-phenyl)propionate hydroxylase: CDO52_21345.
Phenylpropanoate <=> cis-3-(Carboxy-ethyl)-3,5-cyclo-hexadiene-1,2-diol. Phenylpropanoate + Oxygen + NADH + H+ <=> cis-3-(Carboxy-ethyl)-3,5-cyclo-hexadiene-1,2-diol + NAD+ (R06782, EC 1.14.12.19). Catalysed by 3-phenylpropionate/trans-cinnamate dioxygenase ferredoxin component: CDO52_18640.
5-Hydroxyindoleacetaldehyde <=> 5-Hydroxyindoleacetate. 5-Hydroxyindoleacetaldehyde + NAD+ + H2O <=> 5-Hydroxyindoleacetate + H+ + NADH (R04903, EC 1.2.1.3). Catalysed by aldehyde dehydrogenase (NAD+): CDO52_09380, CDO52_12240, CDO52_20410, CDO52_21160.
L-Selenocysteine <=> L-Selenocystathionine. O-Phosphorylhomoserine + L-Selenocysteine <=> L-Selenocystathionine + Orthophosphate (R04944, EC 2.5.1.48). Catalysed by cystathionine gamma-synthase: CDO52_06605.
Selenohomocysteine <=> L-Selenomethionine. Selenohomocysteine + 5-Methyltetrahydropteroyltri-L-glutamate <=> L-Selenomethionine + Tetrahydropteroyltri-L-glutamate (R09365, EC 2.1.1.13, 2.1.1.14). Catalysed by 5-methyltetrahydrofolate--homocysteine methyltransferase: metH; 5-methyltetrahydropteroyltriglutamate--homocysteine methyltransferase: CDO52_19395.
L-Selenomethionine <=> Selenomethionyl-tRNA(Met). ATP + L-Selenomethionine + tRNA(Met) <=> AMP + Diphosphate + Selenomethionyl-tRNA(Met) (R04773, EC 6.1.1.10). Catalysed by methionyl-tRNA synthetase: CDO52_06325.
L-Selenocysteine <=> L-Selenocystathionine. O-Succinyl-L-homoserine + L-Selenocysteine <=> L-Selenocystathionine + Succinate (R04946, EC 2.5.1.48). Catalysed by cystathionine gamma-synthase: CDO52_06605.
GA2 <=> Lactosylceramide. GA2 + H2O <=> Lactosylceramide + N-Acetyl-D-galactosamine (R03492, EC 3.2.1.52). Catalysed by hexosaminidase: CDO52_21310.
trans-3-Chloroacrylic acid <=> trans-3-Chloroallyl aldehyde. trans-3-Chloroallyl aldehyde + H2O <=> trans-3-Chloroacrylic acid + 2 H+ (R05237, EC 1.2.1.3). Catalysed by aldehyde dehydrogenase (NAD+): CDO52_09380, CDO52_12240, CDO52_20410, CDO52_21160.
trans-3-Chloroallyl aldehyde <=> trans-3-Chloro-2-propene-1-ol. trans-3-Chloro-2-propene-1-ol + NAD+ <=> trans-3-Chloroallyl aldehyde + NADH + H+ (R05233, EC 1.1.1.1). Catalysed by S-(hydroxymethyl)glutathione dehydrogenase / alcohol dehydrogenase: CDO52_09375.
trans-3-Chloro-2-propene-1-ol <=> trans-1,3-Dichloropropene. trans-1,3-Dichloropropene + H2O <=> trans-3-Chloro-2-propene-1-ol + Hydrochloric acid (R05367, EC 3.8.1.5). Catalysed by haloalkane dehalogenase: CDO52_16010.
cis-3-Chloroacrylic acid <=> cis-3-Chloroallyl aldehyde. cis-3-Chloroallyl aldehyde + H2O <=> cis-3-Chloroacrylic acid + 2 H+ (R05238, EC 1.2.1.3). Catalysed by aldehyde dehydrogenase (NAD+): CDO52_09380, CDO52_12240, CDO52_20410, CDO52_21160.
cis-3-Chloroallyl aldehyde <=> cis-3-Chloro-2-propene-1-ol. cis-3-Chloro-2-propene-1-ol + NAD+ <=> cis-3-Chloroallyl aldehyde + NADH + H+ (R05234, EC 1.1.1.1). Catalysed by S-(hydroxymethyl)glutathione dehydrogenase / alcohol dehydrogenase: CDO52_09375.
cis-3-Chloro-2-propene-1-ol <=> cis-1,3-Dichloropropene. cis-1,3-Dichloropropene + H2O <=> cis-3-Chloro-2-propene-1-ol + Hydrochloric acid (R05368, EC 3.8.1.5). Catalysed by haloalkane dehalogenase: CDO52_16010.
Chloroacetic acid <=> Chloroacetaldehyde. Chloroacetaldehyde + NAD+ + H2O <=> Chloroacetic acid + NADH + H+ (R05286, EC 1.2.1.3). Catalysed by aldehyde dehydrogenase (NAD+): CDO52_09380, CDO52_12240, CDO52_20410, CDO52_21160.
2-Chloroethanol <=> 1,2-Dichloroethane. 1,2-Dichloroethane + H2O <=> 2-Chloroethanol + Hydrochloric acid (R05284, EC 3.8.1.5). Catalysed by haloalkane dehalogenase: CDO52_16010.
Chloroacetic acid <=> Glycolate. Chloroacetic acid + H2O <=> Glycolate + Hydrochloric acid (R05287, EC 3.8.1.2). Catalysed by 2-haloacid dehalogenase: CDO52_26375.
4-Chlorophenol <=> 4-Chlorocatechol. 4-Chlorophenol + Oxygen + NADPH + H+ <=> 4-Chlorocatechol + NADP+ + H2O (R05441, EC 1.14.13.20). Catalysed by 2,4-dichlorophenol 6-monooxygenase: CDO52_16685.
L-Allothreonine <=> Glycine. L-Allothreonine <=> Glycine + Acetaldehyde (R06171, EC 4.1.2.48). Catalysed by threonine aldolase: CDO52_09090.
1D-chiro-Inositol <=> 1-Keto-D-chiro-inositol. 1D-chiro-Inositol + NAD+ <=> 1-Keto-D-chiro-inositol + NADH + H+ (R09951, EC 1.1.1.369). Catalysed by myo-inositol 2-dehydrogenase / D-chiro-inositol 1-dehydrogenase: CDO52_05415, CDO52_05465, CDO52_18475.
Linamarin <=> Acetone cyanohydrin. Linamarin + H2O <=> Acetone cyanohydrin + beta-D-Glucose (R10040, EC 3.2.1.21). Catalysed by beta-glucosidase: CDO52_06815; beta-glucosidase: CDO52_20915.
Biotin sulfoxide <=> Biotin. Biotin sulfoxide + NADPH + H+ <=> Biotin + NADP+ + H2O (R10127, EC 1.-.-.-). Catalysed by biotin/methionine sulfoxide reductase: CDO52_05900.
L-Allothreonine <=> L-2-Amino-3-oxobutanoic acid. L-Allothreonine + NADP+ <=> L-2-Amino-3-oxobutanoic acid + NADPH + H+ (R10851, EC 1.1.1.381). Catalysed by 3-hydroxy acid dehydrogenase / malonic semialdehyde reductase: CDO52_07240.
(S)-2-Aminobutanoate <=> 2-Oxobutanoate. (S)-2-Aminobutanoate + 2-Oxoglutarate <=> 2-Oxobutanoate + L-Glutamate (R10991, EC 2.6.1.42). Catalysed by branched-chain amino acid aminotransferase: CDO52_22505.
(S)-2-Aminobutanoate <=> gamma-L-Glutamyl-L-2-aminobutyrate. ATP + L-Glutamate + (S)-2-Aminobutanoate <=> ADP + Orthophosphate + gamma-L-Glutamyl-L-2-aminobutyrate (R10993, EC 6.3.2.2). Catalysed by glutamate---cysteine ligase: egtA.
Acyl-[acyl-carrier protein] <=> Acyl phosphate. Acyl-[acyl-carrier protein] + Orthophosphate <=> Acyl phosphate + Acyl-carrier protein (R12240, EC 2.3.1.274). Catalysed by phosphate acyltransferase: CDO52_05375.
Daidzin <=> Daidzein. Daidzin + H2O <=> Daidzein + beta-D-Glucose (R13051, EC 3.2.1.21). Catalysed by beta-glucosidase: CDO52_06815; beta-glucosidase: CDO52_20915.
Acyl-[acyl-carrier protein] + Malonyl-[acyl-carrier protein] <=> 3-Oxoacyl-[acyl-carrier protein] + CO2 + Acyl-carrier protein (R02768, EC 2.3.1.179). Catalysed by 3-oxoacyl-[acyl-carrier-protein] synthase II: fabF.
1,3,4,6-Tetrachloro-1,4-cyclohexadiene + H2O <=> 2,4,5-Trichloro-2,5-cyclohexadiene-1-ol + Hydrochloric acid (R05369, EC 3.8.1.5). Catalysed by haloalkane dehalogenase: CDO52_16010.
2,4,5-Trichloro-2,5-cyclohexadiene-1-ol + H2O <=> 2,5-Dichloro-2,5-cyclohexadiene-1,4-diol + Hydrochloric acid (R05370, EC 3.8.1.5). Catalysed by haloalkane dehalogenase: CDO52_16010.

[Other genes on the map]
CDO52_13950: acyl-CoA desaturase [K00507; EC 1.14.19.1]
atpB (CDO52_23160): ATP synthase F0 subunit A [K02108]
atpF (CDO52_23150): ATP synthase F0 subunit B [K02109]
atpE (CDO52_23155): ATP synthase F0 subunit C [K02110]
CDO52_23140: ATP synthase subunit alpha [K02111; EC 7.1.2.2, 7.2.2.1]
atpD (CDO52_23130): ATP synthase subunit beta [K02112; EC 7.1.2.2, 7.2.2.1]
CDO52_23145: F0F1 ATP synthase subunit delta [K02113]
atpC (CDO52_23125): ATP synthase F1 subunit epsilon [K02114]
CDO52_23135: F0F1 ATP synthase subunit gamma [K02115]
ctaD (CDO52_11450): cytochrome c oxidase subunit I [K02274; EC 7.1.1.9]
ctaD (CDO52_16800): cytochrome c oxidase subunit I [K02274; EC 7.1.1.9]
coxB (CDO52_11445): cytochrome c oxidase subunit II [K02275; EC 7.1.1.9]
CDO52_11480: heme-copper oxidase subunit III [K02276; EC 7.1.1.9]
CDO52_12050: peptidoglycan glycosyltransferase [K03587; EC 3.4.16.4]
CDO52_04320: oxidoreductase [K03885; EC 1.6.5.9]
CDO52_06550: NAD(P)/FAD-dependent oxidoreductase [K03885; EC 1.6.5.9]
CDO52_10885: NAD(P)/FAD-dependent oxidoreductase [K03885; EC 1.6.5.9]
CDO52_11475: cytochrome C [K03889; EC 7.1.1.8]
CDO52_11470: ubiquinol-cytochrome C reductase [K03890; EC 7.1.1.8]
CDO52_11465: cytochrome bc complex cytochrome b subunit [K03891; EC 7.1.1.8]
CDO52_02495: penicillin-binding protein 2 [K05364]
CDO52_02510: peptidoglycan glycosyltransferase [K05364]
mrdA (CDO52_20280): penicillin-binding protein 2 [K05515; EC 3.4.16.4]
dacB (CDO52_09275): D-alanyl-D-alanine carboxypeptidase/D-alanyl-D-alanine-endopeptidase [K07259; EC 3.4.16.4, 3.4.21.-]
dacB (CDO52_25805): D-alanyl-D-alanine carboxypeptidase/D-alanyl-D-alanine-endopeptidase [K07259; EC 3.4.16.4, 3.4.21.-]
CDO52_19360: hypothetical protein [K07260; EC 3.4.17.14]
CDO52_16635: L-lysine 6-monooxygenase [K10531; EC 1.14.13.195, 1.14.13.196]
CDO52_22070: AGE family epimerase/isomerase [K18479; EC 5.3.1.31]
CDO52_11630: enediyne biosynthesis protein UnbU [K21163]
CDO52_26170: hypothetical protein [K21830; EC 3.1.3.75]
CDO52_11455: cytochrome C oxidase subunit IV [K27109; EC 7.1.1.9]

[Modules complete in this genome]
Valine/isoleucine biosynthesis, pyruvate => valine / 2-oxobutanoate => isoleucine (M00019)
Serine biosynthesis, glycerate-3P => serine (M00020)
Tryptophan biosynthesis, chorismate => tryptophan (M00023)
C10-C20 isoprenoid biosynthesis, bacteria (M00364)
C10-C20 isoprenoid biosynthesis, archaea (M00365)
Ornithine biosynthesis, glutamate => ornithine (M00028)
De novo purine biosynthesis, PRPP + glutamine => IMP (M00048)
Adenine ribonucleotide biosynthesis, IMP => ADP,ATP (M00049)
Guanine ribonucleotide biosynthesis, IMP => GDP,GTP (M00050)
Pyrimidine ribonucleotide biosynthesis, UMP => UDP/UTP,CDP/CTP (M00052)
Ectoine biosynthesis, aspartate => ectoine (M00033)
Deoxyribonucleotide biosynthesis, ADP/GDP/CDP/UDP => dATP/dGTP/dCTP/dUTP (M00053)
beta-Oxidation, acyl-CoA synthesis (M00086)
C1-unit interconversion, prokaryotes (M00140)
NADH:quinone oxidoreductase, prokaryotes (M00144)
Citrate cycle, first carbon oxidation, oxaloacetate => 2-oxoglutarate (M00010)
Citrate cycle, second carbon oxidation, 2-oxoglutarate => oxaloacetate (M00011)
Glyoxylate cycle (M00012)
Glycolysis, core module involving three-carbon compounds (M00002)
Gluconeogenesis, oxaloacetate => fructose-6P (M00003)
Pentose phosphate pathway (Pentose phosphate cycle) (M00004)
PRPP biosynthesis, ribose-5P => PRPP (M00005)
Pentose phosphate pathway, oxidative phase, glucose-6P => ribulose-5P (M00006)
Glycolysis (Embden-Meyerhof pathway), glucose => pyruvate (M00001)
Pantothenate biosynthesis, valine/L-aspartate => pantothenate (M00119)
Pentose phosphate pathway, non-oxidative phase, fructose-6P => ribose-5P (M00007)
Entner-Doudoroff pathway, glucose-6P => glyceraldehyde-3P + pyruvate (M00008)
Citrate cycle (TCA cycle, Krebs cycle) (M00009)
Proline biosynthesis, glutamate => proline (M00015)
Lysine biosynthesis, succinyl-DAP pathway, aspartate => lysine (M00016)
Threonine biosynthesis, aspartate => homoserine => threonine (M00018)
Coenzyme A biosynthesis, pantothenate => CoA (M00120)
Cobalamin biosynthesis, cobyrinate a,c-diamide => cobalamin (M00122)
C5 isoprenoid biosynthesis, non-mevalonate pathway (M00096)
Propanoyl-CoA metabolism, propanoyl-CoA => succinyl-CoA (M00741)
Purine degradation, xanthine => urea (M00546)
Cytochrome bc1 complex respiratory unit (M00151)
Cytochrome c oxidase, prokaryotes (M00155)
Glycine cleavage system (M00621)
Isoleucine biosynthesis, threonine => 2-oxobutanoate => isoleucine (M00570)
F-type ATPase, prokaryotes and chloroplasts (M00157)
Phosphate acetyltransferase-acetate kinase pathway, acetyl-CoA => acetate (M00579)
Leucine biosynthesis, 2-oxoisovalerate => 2-oxoisocaproate (M00432)
Fatty acid biosynthesis, initiation (M00082)
CAM (Crassulacean acid metabolism), dark (M00168)
Pyruvate oxidation, pyruvate => acetyl-CoA (M00307)
beta-Oxidation (M00087)
Phosphatidylcholine (PC) biosynthesis, PE => PC (M00091)
Phosphatidylethanolamine (PE) biosynthesis, PA => PS => PE (M00093)
Arginine biosynthesis, ornithine => arginine (M00844)
Siroheme biosynthesis, glutamyl-tRNA => siroheme (M00846)
Lipoic acid biosynthesis, plants and bacteria, octanoyl-ACP => dihydrolipoyl-E2/H (M00881)
dTDP-beta-L-noviose biosynthesis (M00795)
Pyrimidine deoxyribonucleotide biosynthesis, UDP => dTTP (M00938)
Proline degradation, proline => glutamate (M00970)
Proline metabolism (M00972)
Heme biosynthesis, bacteria, glutamyl-tRNA => coproporphyrin III => heme (M00926)
UDP-GlcNAc biosynthesis, prokaryotes, Fru-6P => UDP-GlcNAc (M00909)
Adenine ribonucleotide degradation, AMP => Urate (M00958)
Pyridoxal phosphate biosynthesis, R5P + glyceraldehyde-3P + glutamine => pyridoxal-P (M00916)
UDP-MurNAc biosynthesis, Fru-6P => UDP-MurNAc (M00995)
GDP-Man biosynthesis, Fru-6P => GDP-Man (M01000)

[Related pathways]
Glycolysis / Gluconeogenesis; Citrate cycle (TCA cycle); Pentose phosphate pathway; Pentose and glucuronate interconversions; Fructose and mannose metabolism; Galactose metabolism; Ascorbate and aldarate metabolism; Fatty acid biosynthesis; Fatty acid degradation; Ubiquinone and other terpenoid-quinone biosynthesis; Oxidative phosphorylation; Arginine biosynthesis; Purine metabolism; Pyrimidine metabolism; Alanine, aspartate and glutamate metabolism; Glycine, serine and threonine metabolism; Monobactam biosynthesis; Cysteine and methionine metabolism; Valine, leucine and isoleucine degradation; Valine, leucine and isoleucine biosynthesis; Lysine biosynthesis; Lysine degradation; Penicillin and cephalosporin biosynthesis; Arginine and proline metabolism; Carbapenem biosynthesis; Prodigiosin biosynthesis; Histidine metabolism; Tyrosine metabolism; Phenylalanine metabolism; Chlorocyclohexane and chlorobenzene degradation; Benzoate degradation; Tryptophan metabolism; Phenylalanine, tyrosine and tryptophan biosynthesis; Novobiocin biosynthesis; beta-Alanine metabolism; Taurine and hypotaurine metabolism; Selenocompound metabolism; Cyanoamino acid metabolism; D-Amino acid metabolism; Glutathione metabolism; Starch and sucrose metabolism; Other glycan degradation; Other types of O-glycan biosynthesis; Mannose type O-glycan biosynthesis; Amino sugar and nucleotide sugar metabolism; Streptomycin biosynthesis; Polyketide sugar unit biosynthesis; Acarbose and validamycin biosynthesis; O-Antigen nucleotide sugar biosynthesis; O-Antigen repeat unit biosynthesis; Exopolysaccharide biosynthesis; Peptidoglycan biosynthesis; Teichoic acid biosynthesis; Glycerolipid metabolism; Inositol phosphate metabolism; Glycerophospholipid metabolism; Ether lipid metabolism; alpha-Linolenic acid metabolism; Sphingolipid metabolism; Pyruvate metabolism; Xylene degradation; Chloroalkane and chloroalkene degradation; Naphthalene degradation; Aminobenzoate degradation; Glyoxylate and dicarboxylate metabolism; Nitrotoluene degradation; Propanoate metabolism; Styrene degradation; Butanoate metabolism; C5-Branched dibasic acid metabolism; One carbon pool by folate; Methane metabolism; Carbon fixation by Calvin cycle; Other carbon fixation pathways; Thiamine metabolism; Riboflavin metabolism; Vitamin B6 metabolism; Nicotinate and nicotinamide metabolism; Pantothenate and CoA biosynthesis; Biotin metabolism; Lipoic acid metabolism; Folate biosynthesis; Porphyrin metabolism; Terpenoid backbone biosynthesis; Limonene degradation; Pinene, camphor and geraniol degradation; Sesquiterpenoid and triterpenoid biosynthesis; Nitrogen metabolism; Sulfur metabolism; Caprolactam degradation; Degradation of flavonoids; Steroid degradation; Biosynthesis of various antibiotics; Biosynthesis of various plant secondary metabolites; Biosynthesis of unsaturated fatty acids; Biosynthesis of vancomycin group antibiotics; Biosynthesis of enediyne antibiotics
